Transport reactions in Homo sapiens (part 13 of 21)
Subsystem of blankName (saracardoso/Metabolic_Models), a genome-scale metabolic model of Homo sapiens. It holds 4034 reactions and 586 genes.

2388. MAR08215
   digalactosylceramide [cytosol] -> digalactosylceramide [Golgi apparatus] Closed in the default model.

2389. MAR08222
   fucosyl-galactosylgloboside [cytosol] -> fucosyl-galactosylgloboside [Golgi apparatus] Closed in the default model.

2390. MAR08230
   9-O-acetylated-GD3 [cytosol] -> 9-O-acetylated-GD3 [Golgi apparatus] Closed in the default model.

2391. MAR08232
   9-O-acetylated-GT3 [cytosol] -> 9-O-acetylated-GT3 [Golgi apparatus] Closed in the default model.

2392. MAR08241
   SM pool [cytosol] -> SM pool [Golgi apparatus] Closed in the default model.

2393. Vesicle Transport of Sphingomyelin from Golgi to Extracellular (MAR12084)
   SM pool [Golgi apparatus] -> SM pool [extracellular] Closed in the default model.

2394. Endocytosis of Sphingomyelin (MAR12085)
   ATP [lysosome] + H2O [lysosome] + SM pool [extracellular] -> ADP [lysosome] + H+ [lysosome] + Pi [lysosome] + SM pool [lysosome] Closed in the default model.

2395. MAR08252
   galgalgalthcrm heparan sulfate [cytosol] -> galgalgalthcrm heparan sulfate [Golgi apparatus] Closed in the default model.

2396. MAR08265
   fucacgalfucgalacglcgalgluside heparan sulfate [cytosol] -> fucacgalfucgalacglcgalgluside heparan sulfate [Golgi apparatus] Closed in the default model.

2397. MAR08269
   fucgalfucgalacglcgalgluside heparan sulfate [cytosol] -> fucgalfucgalacglcgalgluside heparan sulfate [Golgi apparatus] Closed in the default model.

2398. MAR08272
   glycolipid [cytosol] -> glycolipid [Golgi apparatus] Closed in the default model.

2399. MAR08282
   galfuc12gal14acglcgalgluside heparan sulfate [cytosol] -> galfuc12gal14acglcgalgluside heparan sulfate [Golgi apparatus] Closed in the default model.

2400. MAR08289
   type III A glycolipid [cytosol] -> type III A glycolipid [Golgi apparatus] Closed in the default model.

2401. MAR08296
   type IIIAb [cytosol] -> type IIIAb [Golgi apparatus] Closed in the default model.

2402. MAR08299
   galfucgalacglcgal14acglcgalgluside heparan sulfate [cytosol] -> galfucgalacglcgal14acglcgalgluside heparan sulfate [Golgi apparatus] Closed in the default model.

2403. Blood Group Intracellular Transport (MAR01340), EC 3.2.1.23
   galfucgalacglcgal14acglcgalgluside heparan sulfate [Golgi apparatus] -> G00083 [cytosol] Closed in the default model.

2404. MAR09646
   G00083 [cytosol] -> G00083 [extracellular] Closed in the default model.

2405. MAR08303
   galgalfucfucgalacglcgalacglcgal14acglcgalgluside heparan sulfate [cytosol] -> galgalfucfucgalacglcgalacglcgal14acglcgalgluside heparan sulfate [Golgi apparatus] Closed in the default model.

2406. MAR08310
   fucfucfucgalacglc13galacglcgal14acglcgalgluside heparan sulfate [cytosol] <-> fucfucfucgalacglc13galacglcgal14acglcgalgluside heparan sulfate [Golgi apparatus]

2407. MAR08312
   fucfuc132galacglcgal14acglcgalgluside heparan sulfate [cytosol] -> fucfuc132galacglcgal14acglcgalgluside heparan sulfate [Golgi apparatus] Closed in the default model.

2408. MAR08314
   fucfucfucgalacglcgal14acglcgalgluside heparan sulfate [cytosol] -> fucfucfucgalacglcgal14acglcgalgluside heparan sulfate [Golgi apparatus] Closed in the default model.

2409. MAR08320
   IV3Neu5Ac,III4Fuc-Lc4Cer [cytosol] -> IV3Neu5Ac,III4Fuc-Lc4Cer [Golgi apparatus] Closed in the default model.

2410. MAR08323
   lacto-N-fucopentaosyl-III-ceramide [cytosol] -> lacto-N-fucopentaosyl-III-ceramide [Golgi apparatus] Closed in the default model.

2411. MAR08328
   3,8-LD1 [cytosol] -> 3,8-LD1 [Golgi apparatus] Closed in the default model.

2412. MAR08335
   III3Fuc-nLc6Cer [cytosol] -> III3Fuc-nLc6Cer [Golgi apparatus] Closed in the default model.

2413. MAR08338
   VI3NeuAc-nLc6Cer [cytosol] -> VI3NeuAc-nLc6Cer [Golgi apparatus] Closed in the default model.

2414. MAR08793
   PAP [Golgi apparatus] -> PAP [cytosol]

2415. MAR08834
   Pi [Golgi apparatus] -> Pi [cytosol]

2416. MAR08874
   IV3NeuAc,III3Fuc-nLc4Cer [cytosol] -> IV3NeuAc,III3Fuc-nLc4Cer [Golgi apparatus] Closed in the default model.

2417. MAR08880
   GD1beta [cytosol] -> GD1beta [Golgi apparatus] Closed in the default model.

2418. MAR08882
   GD1c [cytosol] <-> GD1c [Golgi apparatus]

2419. MAR08895
   GP1calpha [cytosol] <-> GP1calpha [Golgi apparatus]

2420. MAR08897
   GP1c [cytosol] -> GP1c [Golgi apparatus] Closed in the default model.

2421. MAR08900
   GQ1balpha [cytosol] <-> GQ1balpha [Golgi apparatus]

2422. MAR08902
   GQ1b [cytosol] -> GQ1b [Golgi apparatus] Closed in the default model.

2423. MAR08904
   GT1a [cytosol] -> GT1a [Golgi apparatus] Closed in the default model.

2424. MAR08920
   mannose [Golgi apparatus] -> mannose [cytosol]

2425. MAR09665
   AMP [Golgi apparatus] -> AMP [cytosol] Closed in the default model.

2426. MAR09666
   phosphatidate-LD-PC pool [Golgi apparatus] -> phosphatidate-LD-PC pool [cytosol] Closed in the default model.

2427. phosphatidate-LD-PC pool transport(Cytosol to Mitochondria) (MAR10052)
   phosphatidate-LD-PC pool [cytosol] -> phosphatidate-LD-PC pool [mitochondria] Closed in the default model.

2428. MAR09667
   n5m2masn [Golgi apparatus] -> n5m2masn [cytosol] Closed in the default model.

2429. MAR09648
   n5m2masn [cytosol] -> n5m2masn [extracellular] Closed in the default model.

2430. MAR09668
   glcnac-alpha-1,4-core 2 [Golgi apparatus] -> glcnac-alpha-1,4-core 2 [cytosol] Closed in the default model.

2431. MAR09655
   glcnac-alpha-1,4-core 2 [cytosol] -> glcnac-alpha-1,4-core 2 [extracellular] Closed in the default model.

2432. MAR09669
   core 5 [Golgi apparatus] -> core 5 [cytosol] Closed in the default model.

2433. MAR09660
   core 5 [cytosol] -> core 5 [extracellular] Closed in the default model.

2434. MAR09670
   core 7 [Golgi apparatus] -> core 7 [cytosol] Closed in the default model.

2435. MAR09661
   core 7 [cytosol] -> core 7 [extracellular] Closed in the default model.

2436. MAR09671
   core 8 [Golgi apparatus] -> core 8 [cytosol] Closed in the default model.

2437. MAR09662
   core 8 [cytosol] -> core 8 [extracellular] Closed in the default model.

2438. MAR07182
   G00032 [Golgi apparatus] -> G00032 [extracellular] Closed in the default model.

2439. MAR07330
   G00022 [Golgi apparatus] -> G00022 [extracellular] Closed in the default model.

2440. MAR07307
   (alpha-D-mannosyl)8-beta-D-mannosyl-diacetylchitobiosyl-L-asparagine (protein) [endoplasmic reticulum] -> (alpha-D-mannosyl)8-beta-D-mannosyl-diacetylchitobiosyl-L-asparagine (protein) [Golgi apparatus] Closed in the default model.

2441. MAR01809
   5beta-cholestan-3alpha,7alpha,12alpha-triol [cytosol] -> 5beta-cholestan-3alpha,7alpha,12alpha-triol [endoplasmic reticulum] Closed in the default model.

2442. MAR00730
   ceramide pool [cytosol] -> ceramide pool [endoplasmic reticulum]
   Genes: VAPA or CERT1 or VAPB or CSNK1G2 or PPM1L or PRKD1
   Evidence: PMID 10856719 Closed in the default model.

2443. MAR00768
   glucosylceramide pool [cytosol] -> glucosylceramide pool [endoplasmic reticulum]
   Genes: CERT1
   Evidence: PMID 10856719 Closed in the default model.

2444. MAR00771
   SM pool [cytosol] -> SM pool [endoplasmic reticulum] Closed in the default model.

2445. MAR00966
   5(S)-HETE [cytosol] -> 5(S)-HETE [endoplasmic reticulum] Closed in the default model.

2446. MAR01143
   5-oxo-6-trans-LTB4 [cytosol] <-> 5-oxo-6-trans-LTB4 [endoplasmic reticulum]

2447. MAR01189
   5-oxo-(6E)-12-epi-LTB4 [cytosol] <-> 5-oxo-(6E)-12-epi-LTB4 [endoplasmic reticulum]

2448. MAR01240
   10,11-dihydro-20-trihydroxy-LTB4 [endoplasmic reticulum] -> 10,11-dihydro-20-trihydroxy-LTB4 [cytosol] Closed in the default model.

2449. MAR01252
   20-CoA-20-oxo-LTB4 [cytosol] -> 20-CoA-20-oxo-LTB4 [endoplasmic reticulum] Closed in the default model.

2450. MAR01269
   10,11-dihydro-LTB4-CoA [cytosol] -> 10,11-dihydro-LTB4-CoA [endoplasmic reticulum] Closed in the default model.

2451. MAR01392, EC 1.14.99.1
   2 H+ [cytosol] + prostaglandin G1 [cytosol] <-> H2O [endoplasmic reticulum] + prostaglandin H1 [cytosol]
   Genes: PTGS2 or PTGS1

2452. MAR01937
   pregnenolone [cytosol] -> pregnenolone [endoplasmic reticulum] Closed in the default model.

2453. MAR01998
   cortisol [cytosol] <-> cortisol [endoplasmic reticulum]

2454. MAR02039
   estrone [cytosol] <-> estrone [endoplasmic reticulum]

2455. MAR02066
   estrone-2,3-quinone [cytosol] -> estrone-2,3-quinone [endoplasmic reticulum] Closed in the default model.

2456. MAR02081
   estrone-3,4-quinone [cytosol] -> estrone-3,4-quinone [endoplasmic reticulum] Closed in the default model.

2457. MAR02092
   17beta-estradiol-3,4-quinone [cytosol] -> 17beta-estradiol-3,4-quinone [endoplasmic reticulum] Closed in the default model.

2458. MAR02103
   17beta-estradiol-2,3-quinone [cytosol] -> 17beta-estradiol-2,3-quinone [endoplasmic reticulum] Closed in the default model.

2459. MAR02554
   leukotriene B5 [cytosol] <-> leukotriene B5 [endoplasmic reticulum]

2460. MAR03953
   6-phospho-D-gluconate [cytosol] -> 6-phospho-D-gluconate [endoplasmic reticulum] Closed in the default model.

2461. MAR04846
   AMP [cytosol] + ATP [endoplasmic reticulum] -> AMP [endoplasmic reticulum] + ATP [cytosol]
   Evidence: PMID 14598172, 18406340, 9759482 Closed in the default model.

2462. MAR04856
   glucose-6-phosphate [cytosol] -> glucose-6-phosphate [endoplasmic reticulum]
   Genes: GPI or SLC37A4
   Evidence: PMID 11879177, 12062448 Closed in the default model.

2463. MAR04876
   ribose-5-phosphate [cytosol] -> ribose-5-phosphate [endoplasmic reticulum] Closed in the default model.

2464. MAR04877
   ribulose-5-phosphate [cytosol] <-> ribulose-5-phosphate [endoplasmic reticulum]
   Evidence: PMID 16756494

2465. MAR04878
   UDP-glucose [cytosol] -> UDP-glucose [endoplasmic reticulum]
   Evidence: PMID 7050120 Closed in the default model.

2466. MAR04883
   H2O [cytosol] <-> H2O [endoplasmic reticulum]
   Evidence: PMID 3888072, 4684694

2467. MAR04894
   O2 [cytosol] <-> O2 [endoplasmic reticulum]

2468. MAR04906
   ADP [endoplasmic reticulum] + ATP [cytosol] -> ADP [cytosol] + ATP [endoplasmic reticulum]
   Genes: NME1-NME2 or NME3 or NME4 or NME5 or NME7 or AK9 or NME6 or NME1 or NME2
   Evidence: PMID 1459, 18406340, 8132483, 14598172

2469. MAR04913
   CoA [cytosol] <-> CoA [endoplasmic reticulum]
   Evidence: PMID 14598172

2470. MAR04917
   CO2 [cytosol] <-> CO2 [endoplasmic reticulum]
   Evidence: PMID 3888072, 911815

2471. MAR04941
   CMP [cytosol] -> CMP [endoplasmic reticulum]
   Evidence: PMID 7325681 Closed in the default model.

2472. MAR05012
   N-acetyl-D-mannosamine [endoplasmic reticulum] -> N-acetyl-D-mannosamine [extracellular]

2473. MAR05205
   apoA1 [cytosol] -> apoA1 [endoplasmic reticulum]
   Evidence: PMID 12006608 Closed in the default model.

2474. MAR05245
   VLDL [endoplasmic reticulum] -> VLDL [extracellular] Closed in the default model.

2475. MAR00006, EC 3.1.1.34, 3.1.1.23
   VLDL -> 10385 TAG-VLDL pool + VLDL remnant  (extracellular)
   Genes: MGLL or ABHD12 or SDC1 or HSPG2 or ABHD6 or LPL or GPIHBP1 Closed in the default model.

2476. MAR00007, EC 3.1.1.34
   H2O + TAG-VLDL pool -> 1,2-diacylglycerol-VLDL pool + fatty acid-VLDL pool  (extracellular)
   Genes: LPL Closed in the default model.

2477. MAR00008, EC 3.1.1.34
   1,2-diacylglycerol-VLDL pool + H2O -> 1-acylglycerol-VLDL pool + fatty acid-VLDL pool  (extracellular)
   Genes: LPL Closed in the default model.

2478. MAR00009
   1-acylglycerol-VLDL pool [extracellular] -> 1-acylglycerol-VLDL pool [cytosol] Closed in the default model.

2479. Triacylglycerol Transport (MAR01728), EC 3.1.6.2
   TAG-VLDL pool [extracellular] -> TAG-VLDL pool [cytosol] Closed in the default model.

2480. Export of Triglyceride (MAR07441)
   TAG-VLDL pool [cytosol] -> TAG-VLDL pool [extracellular] Closed in the default model.

2481. TAG-VLDL pool transport (Cytosol to Endoplasmic reticulum) (MAR10041)
   TAG-VLDL pool [cytosol] -> TAG-VLDL pool [endoplasmic reticulum] Closed in the default model.

2482. MAR05241
   VLDL remnant [extracellular] -> VLDL remnant [lysosome]
   Genes: LDLR Closed in the default model.

2483. MAR05342
   H+ [cytosol] + Pi [cytosol] -> H+ [endoplasmic reticulum] + Pi [endoplasmic reticulum]
   Genes: SLC17A7 or SLC17A3
   Evidence: PMID 8691743 Closed in the default model.

2484. MAR05347
   PPi [cytosol] <-> PPi [endoplasmic reticulum]
   Evidence: PMID 3031070, 6253473

2485. MAR05354
   CDP-choline [cytosol] -> CDP-choline [endoplasmic reticulum] Closed in the default model.

2486. MAR06386
   glucose-6-phosphate [cytosol] + Pi [endoplasmic reticulum] -> glucose-6-phosphate [endoplasmic reticulum] + Pi [cytosol]
   Genes: SLC37A4
   Evidence: PMID 12811562

2487. MAR06387
   Na+ [cytosol] + Pi [cytosol] -> Na+ [endoplasmic reticulum] + Pi [endoplasmic reticulum]
   Evidence: PMID 17466261 Closed in the default model.

2488. MAR06388
   Pi [endoplasmic reticulum] + PPi [cytosol] -> Pi [cytosol] + PPi [endoplasmic reticulum]
   Evidence: PMID 8691743 Closed in the default model.

2489. MAR06425
   alpha-tocotrienol [cytosol] -> alpha-tocotrienol [endoplasmic reticulum] Closed in the default model.

2490. MAR06430
   13-carboxy-alpha-tocotrienol [endoplasmic reticulum] -> 13-carboxy-alpha-tocotrienol [cytosol] Closed in the default model.

2491. MAR06431
   13-carboxy-alpha-tocotrienol [cytosol] -> 13-carboxy-alpha-tocotrienol [mitochondria]

2492. MAR06445
   13-carboxy-gamma-tocotrienol [endoplasmic reticulum] -> 13-carboxy-gamma-tocotrienol [cytosol] Closed in the default model.

2493. MAR06446
   13-carboxy-gamma-tocotrienol [cytosol] -> 13-carboxy-gamma-tocotrienol [mitochondria] Closed in the default model.

2494. MAR06463
   gamma-tocopherol [cytosol] -> gamma-tocopherol [endoplasmic reticulum] Closed in the default model.

2495. MAR06468
   13-carboxy-gamma-tocopherol [cytosol] -> 13-carboxy-gamma-tocopherol [endoplasmic reticulum] Closed in the default model.

2496. MAR06475
   alpha-tocopherol [cytosol] -> alpha-tocopherol [endoplasmic reticulum] Closed in the default model.

2497. MAR06480
   13-carboxy-alpha-tocopherol [endoplasmic reticulum] -> 13-carboxy-alpha-tocopherol [cytosol] Closed in the default model.

2498. MAR06481
   13-carboxy-alpha-tocopherol [cytosol] -> 13-carboxy-alpha-tocopherol [mitochondria]

2499. MAR07257
   dolichyl-phosphate [endoplasmic reticulum] -> dolichyl-phosphate [cytosol]

2500. MAR07262
   dolichol [cytosol] <-> dolichol [endoplasmic reticulum]

2501. MAR07272
   dolichyl-phosphate-D-mannose [cytosol] -> dolichyl-phosphate-D-mannose [endoplasmic reticulum]

2502. MAR07273
   G00006 [cytosol] -> G00006 [endoplasmic reticulum]

2503. MAR07766
   SAM [cytosol] -> SAM [endoplasmic reticulum] Closed in the default model.

2504. MAR07768
   SAH [cytosol] -> SAH [endoplasmic reticulum] Closed in the default model.

2505. MAR07772
   NAD+ [endoplasmic reticulum] -> NAD+ [cytosol] Closed in the default model.

2506. MAR07776
   NADH [cytosol] -> NADH [endoplasmic reticulum] Closed in the default model.

2507. MAR07778
   NADP+ [endoplasmic reticulum] -> NADP+ [cytosol]

2508. MAR07780
   NADPH [cytosol] -> NADPH [endoplasmic reticulum]

2509. MAR07789
   FADH2 [cytosol] -> FADH2 [endoplasmic reticulum]

2510. MAR07791
   FAD [endoplasmic reticulum] -> FAD [cytosol]

2511. MAR07929
   11-deoxycortisol [cytosol] -> 11-deoxycortisol [endoplasmic reticulum] Closed in the default model.

2512. MAR07933
   11-deoxycorticosterone [cytosol] -> 11-deoxycorticosterone [endoplasmic reticulum] Closed in the default model.

2513. MAR07947
   pregnenolone sulfate [cytosol] -> pregnenolone sulfate [endoplasmic reticulum] Closed in the default model.

2514. MAR07953
   dehydroepiandrosterone [cytosol] <-> dehydroepiandrosterone [endoplasmic reticulum]

2515. MAR07956
   testosterone [cytosol] -> testosterone [endoplasmic reticulum] Closed in the default model.

2516. MAR07960
   6beta-hydroxytestosterone [cytosol] -> 6beta-hydroxytestosterone [endoplasmic reticulum] Closed in the default model.

2517. MAR07963
   estrone-glucuronide [cytosol] -> estrone-glucuronide [endoplasmic reticulum] Closed in the default model.

2518. MAR07966
   androsterone-glucuronide [cytosol] <-> androsterone-glucuronide [endoplasmic reticulum]

2519. MAR07969
   estradiol-17beta [cytosol] <-> estradiol-17beta [endoplasmic reticulum]

2520. MAR07981
   etiocholan-3alpha-ol-17-one 3-glucuronide [cytosol] <-> etiocholan-3alpha-ol-17-one 3-glucuronide [endoplasmic reticulum]

2521. MAR07983
   estriol [cytosol] <-> estriol [endoplasmic reticulum]

2522. MAR07985
   16-glucuronide-estriol [cytosol] -> 16-glucuronide-estriol [endoplasmic reticulum] Closed in the default model.

2523. MAR07988
   5-alpha-dihydrotestosterone [cytosol] -> 5-alpha-dihydrotestosterone [endoplasmic reticulum] Closed in the default model.

2524. MAR07989
   5alpha-dihydrotestosterone-glucuronide [cytosol] -> 5alpha-dihydrotestosterone-glucuronide [endoplasmic reticulum] Closed in the default model.

2525. MAR08030
   N6,N6,N6-trimethyl-L-lysine [endoplasmic reticulum] -> N6,N6,N6-trimethyl-L-lysine [cytosol]

2526. Transport of N6, N6, N6-Trimethyl-L-Lysine, Diffusion (MAR10405)
   N6,N6,N6-trimethyl-L-lysine [cytosol] <-> N6,N6,N6-trimethyl-L-lysine [extracellular]

2527. MAR08058
   ebastine [cytosol] -> ebastine [endoplasmic reticulum] Closed in the default model.

2528. MAR08060
   hydroxylated-ebastine [cytosol] -> hydroxylated-ebastine [endoplasmic reticulum] Closed in the default model.

2529. MAR08234
   sphingosine-1-phosphate [cytosol] <-> sphingosine-1-phosphate [endoplasmic reticulum]

2530. MAR08236
   sphingosine [cytosol] -> sphingosine [endoplasmic reticulum] Closed in the default model.

2531. MAR08239
   sphinganine-1-phosphate [cytosol] -> sphinganine-1-phosphate [endoplasmic reticulum] Closed in the default model.

2532. MAR08347
   L-gulono-1,4-lactone [cytosol] -> L-gulono-1,4-lactone [endoplasmic reticulum] Closed in the default model.

2533. MAR08350
   D-glucurono-6,3-lactone [cytosol] -> D-glucurono-6,3-lactone [endoplasmic reticulum] Closed in the default model.

2534. MAR08351
   L-gulonate [endoplasmic reticulum] -> L-gulonate [cytosol]

2535. MAR08358
   acetaldehyde [cytosol] <-> acetaldehyde [endoplasmic reticulum]

2536. MAR08382
   glucosaminyl-acylphosphatidylinositol [cytosol] -> glucosaminyl-acylphosphatidylinositol [endoplasmic reticulum]

2537. MAR08594
   androsterone [cytosol] <-> androsterone [endoplasmic reticulum]

2538. MAR08715
   retinoyl-glucuronide [endoplasmic reticulum] -> retinoyl-glucuronide [cytosol]

2539. MAR08714
   retinoyl-glucuronide [cytosol] -> retinoyl-glucuronide [extracellular]

2540. MAR08716
   13-cis-retinoate [cytosol] -> 13-cis-retinoate [endoplasmic reticulum] Closed in the default model.

2541. MAR08719
   13-cis-retinoyl-glucuronide [endoplasmic reticulum] -> 13-cis-retinoyl-glucuronide [cytosol]

2542. MAR08718
   13-cis-retinoyl-glucuronide [cytosol] -> 13-cis-retinoyl-glucuronide [extracellular]

2543. MAR08851
   testosterone glucuronide [cytosol] -> testosterone glucuronide [endoplasmic reticulum] Closed in the default model.

2544. MAR08855
   thromboxane A2 [cytosol] -> thromboxane A2 [endoplasmic reticulum] Closed in the default model.

2545. MAR08906
   4-hydroxy-17beta-estradiol [cytosol] -> 4-hydroxy-17beta-estradiol [endoplasmic reticulum] Closed in the default model.

2546. MAR08919
   mannose [endoplasmic reticulum] -> mannose [cytosol]

2547. MAR09625
   1,2-diacylglycerol-LD-PE pool [endoplasmic reticulum] -> 1,2-diacylglycerol-LD-PE pool [cytosol]

2548. MAR09626
   sulfate [endoplasmic reticulum] -> sulfate [cytosol] Closed in the default model.

2549. MAR09627
   LacCer pool [endoplasmic reticulum] -> LacCer pool [cytosol] Closed in the default model.

2550. MAR09640
   LacCer pool [cytosol] -> LacCer pool [extracellular] Closed in the default model.

2551. MAR08202
   LacCer pool [cytosol] <-> LacCer pool [lysosome]

2552. MAR08145
   LacCer pool [cytosol] <-> LacCer pool [Golgi apparatus]

2553. MAR09628
   GSSG [endoplasmic reticulum] <-> GSSG [cytosol]

2554. Oxidized Glutathione Irreversible Active Transport (Rbc) (MAR11312)
   ATP [cytosol] + GSSG [cytosol] + H2O [cytosol] -> ADP [cytosol] + GSSG [extracellular] + H+ [cytosol] + Pi [cytosol]
   Evidence: PMID 21749716 Closed in the default model.

2555. MAR09629
   gpi_sig [endoplasmic reticulum] <-> gpi_sig [cytosol]

2556. MAR09635
   gpi_sig [cytosol] <-> gpi_sig [extracellular]

2557. MAR09630
   m3gacpail_prot heparan sulfate [endoplasmic reticulum] <-> m3gacpail_prot heparan sulfate [cytosol]

2558. MAR09658
   m3gacpail_prot heparan sulfate [cytosol] <-> m3gacpail_prot heparan sulfate [extracellular]

2559. MAR09631
   mem2emgacpail_prot heparan sulfate [endoplasmic reticulum] <-> mem2emgacpail_prot heparan sulfate [cytosol]

2560. MAR09663
   mem2emgacpail_prot heparan sulfate [cytosol] <-> mem2emgacpail_prot heparan sulfate [extracellular]

2561. MAR09632
   dem2emgacpail_prot heparan sulfate [endoplasmic reticulum] <-> dem2emgacpail_prot heparan sulfate [cytosol]

2562. MAR09654
   dem2emgacpail_prot heparan sulfate [cytosol] <-> dem2emgacpail_prot heparan sulfate [extracellular]

2563. MAR09633
   dgpi_prot heparan sulfate [endoplasmic reticulum] <-> dgpi_prot heparan sulfate [cytosol]

2564. MAR09653
   dgpi_prot heparan sulfate [cytosol] <-> dgpi_prot heparan sulfate [extracellular]

2565. MAR09634
   ethanolamine-phosphate [endoplasmic reticulum] <-> ethanolamine-phosphate [cytosol]

2566. Transport of Ethanolamine Phosphate (MAR09827)
   ethanolamine-phosphate [extracellular] <-> ethanolamine-phosphate [cytosol]

2567. MAR09716
   deoxycholoyl-CoA [endoplasmic reticulum] -> deoxycholoyl-CoA [cytosol] Closed in the default model.

2568. MAR09724
   phosphatidate-LD-PC pool [endoplasmic reticulum] -> phosphatidate-LD-PC pool [cytosol] Closed in the default model.

2569. MAR09732
   glycophosphatidylinositol-(GPI)-anchored-protein-precursor [endoplasmic reticulum] <-> glycophosphatidylinositol-(GPI)-anchored-protein-precursor [cytosol]

2570. MAR09731
   glycophosphatidylinositol-(GPI)-anchored-protein-precursor [cytosol] <-> glycophosphatidylinositol-(GPI)-anchored-protein-precursor [extracellular]

2571. 10-Formyltetrahydrofolate Mitochondrial Transport via Diffusion (MAR00038)
   10-formyl-THF [cytosol] -> 10-formyl-THF [mitochondria]
   Evidence: PMID 11375437 Closed in the default model.

2572. 5-Hydroxy-L-Tryptophan Secretion via Secretory Vesicle (ATP Driven) (MAR00052), EC 1.13.11.52
   5-hydroxy-L-tryptophan [cytosol] + ATP [cytosol] + H2O [cytosol] -> 5-hydroxy-L-tryptophan [extracellular] + ADP [cytosol] + H+ [cytosol] + Pi [cytosol]
   Genes: SLC18A1 or SLC18A2
   Evidence: PMID 12827358, 15383652 Closed in the default model.

2573. Cholesterol Precursor Intracellular Transport (MAR00054)
   provitamin D3 [endoplasmic reticulum] -> provitamin D3 [cytosol] Closed in the default model.

2574. Transport of Cholesta-5, 7-Dien-3Beta-Ol, Active Transport (MAR09988), EC 3.1.1.4
   ATP [cytosol] + H2O [cytosol] + provitamin D3 [cytosol] -> ADP [cytosol] + H+ [cytosol] + Pi [cytosol] + provitamin D3 [extracellular] Closed in the default model.

2575. Transport of Cholesta-5, 7-Dien-3Beta-Ol, Diffusion (MAR09989), EC 3.1.1.4
   provitamin D3 [cytosol] <-> provitamin D3 [extracellular]

2576. Acetyl Coenzyme A Transport (MAR00057)
   acetyl-CoA [cytosol] -> acetyl-CoA [endoplasmic reticulum]
   Genes: SLC33A1 Closed in the default model.

2577. Fatty Acid Intracellular Transport (MAR00063)
   (7Z,10Z,13Z,16Z)-docosatetraenoyl-CoA [cytosol] <-> (7Z,10Z,13Z,16Z)-docosatetraenoyl-CoA [peroxisome]

2578. Adrenaline Secretion via Secretory Vesicle (ATP Driven) (MAR00065)
   adrenaline [cytosol] + ATP [cytosol] + H2O [cytosol] -> ADP [cytosol] + adrenaline [extracellular] + H+ [cytosol] + Pi [cytosol]
   Genes: SLC18A1 or SLC18A2
   Evidence: PMID 12827358, 15383652 Closed in the default model.

2579. L-Alanine Reversible Transport via Proton Symport, Lysosomal (MAR00066)
   alanine [lysosome] + H+ [lysosome] -> alanine [cytosol] + H+ [cytosol]
   Genes: SLC36A1
   Evidence: PMID 11390972, 11959859 Closed in the default model.

2580. V-Type ATPase, H+ Transporting, Lysosomal (MAR00080), EC 3.6.3.14
   ATP [cytosol] + H2O [cytosol] -> ADP [cytosol] + H+ [lysosome] + Pi [cytosol]
   Genes: ((ATP6V0A4 and ATP6V0E1 and ATP6V0B and ATP6V0D2 and ATP6V0C) or (ATP6V0E1 and ATP6V0B and ATP6V0D2 and ATP6V0A2 and ATP6V0C) or (ATP6V0A4 and ATP6V0E1 and ATP6V0B and ATP6V0D1 and ATP6V0C) or (ATP6V0A1 and ATP6V0E1 and ATP6V0B and ATP6V0D2 and ATP6V0C) or (ATP6V0A1 and ATP6V0E1 and ATP6V0B and ATP6V0D1 and ATP6V0C) or (TCIRG1 and ATP6V0E1 and ATP6V0B and ATP6V0D1 and ATP6V0C) or (ATP6V0E1 and ATP6V0B and ATP6V0D1 and ATP6V0A2 and ATP6V0C) or (TCIRG1 and ATP6V0E1 and ATP6V0B and ATP6V0D2 and ATP6V0C)) and ((ATP6V1H and ATP6V1D and ATP6V1A and ATP6V1F and ATP6V1G1 and ATP6V1B2 and ATP6V1C1 and ATP6V1E2) or (ATP6V1H and ATP6V1D and ATP6V1A and ATP6V1B1 and ATP6V1F and ATP6V1G1 and ATP6V1C1 and ATP6V1E2) or (ATP6V1H and ATP6V1D and ATP6V1A and ATP6V1F and ATP6V1G1 and ATP6V1C2 and ATP6V1B2 and ATP6V1E2) or (ATP6V1H and ATP6V1D and ATP6V1A and ATP6V1F and ATP6V1E1 and ATP6V1G1 and ATP6V1B2 and ATP6V1C1) or (ATP6V1H and ATP6V1D and ATP6V1A and ATP6V1B1 and ATP6V1F and ATP6V1E1 and ATP6V1G1 and ATP6V1C1) or (ATP6V1H and ATP6V1D and ATP6V1A and ATP6V1F and ATP6V1B2 and ATP6V1C1 and ATP6V1G2 and ATP6V1E2) or (ATP6V1H and ATP6V1D and ATP6V1A and ATP6V1F and ATP6V1C2 and ATP6V1B2 and ATP6V1G2 and ATP6V1E2) or (ATP6V1H and ATP6V1D and ATP6V1A and ATP6V1F and ATP6V1E1 and ATP6V1B2 and ATP6V1C1 and ATP6V1G2) or (ATP6V1H and ATP6V1D and ATP6V1A and ATP6V1B1 and ATP6V1F and ATP6V1E1 and ATP6V1G3 and ATP6V1C1) or (ATP6V1H and ATP6V1D and ATP6V1A and ATP6V1F and ATP6V1C2 and ATP6V1B2 and ATP6V1G3 and ATP6V1E2) or (ATP6V1H and ATP6V1D and ATP6V1A and ATP6V1B1 and ATP6V1F and ATP6V1E1 and ATP6V1C2 and ATP6V1G2) or (ATP6V1H and ATP6V1D and ATP6V1A and ATP6V1B1 and ATP6V1F and ATP6V1C2 and ATP6V1G2 and ATP6V1E2) or (ATP6V1H and ATP6V1D and ATP6V1A and ATP6V1B1 and ATP6V1F and ATP6V1E1 and ATP6V1C1 and ATP6V1G2) or (ATP6V1H and ATP6V1D and ATP6V1A and ATP6V1F and ATP6V1B2 and ATP6V1G3 and ATP6V1C1 and ATP6V1E2) or (ATP6V1H and ATP6V1D and ATP6V1A and ATP6V1F and ATP6V1E1 and ATP6V1B2 and ATP6V1G3 and ATP6V1C1) or (ATP6V1H and ATP6V1D and ATP6V1A and ATP6V1B1 and ATP6V1F and ATP6V1C1 and ATP6V1G2 and ATP6V1E2) or (ATP6V1H and ATP6V1D and ATP6V1A and ATP6V1B1 and ATP6V1F and ATP6V1G3 and ATP6V1C1 and ATP6V1E2) or (ATP6V1H and ATP6V1D and ATP6V1A and ATP6V1F and ATP6V1E1 and ATP6V1C2 and ATP6V1B2 and ATP6V1G3) or (ATP6V1H and ATP6V1D and ATP6V1A and ATP6V1F and ATP6V1E1 and ATP6V1C2 and ATP6V1B2 and ATP6V1G2) or (ATP6V1H and ATP6V1D and ATP6V1A and ATP6V1B1 and ATP6V1F and ATP6V1E1 and ATP6V1C2 and ATP6V1G3) or (ATP6V1H and ATP6V1D and ATP6V1A and ATP6V1B1 and ATP6V1F and ATP6V1C2 and ATP6V1G3 and ATP6V1E2) or (ATP6V1H and ATP6V1D and ATP6V1A and ATP6V1B1 and ATP6V1F and ATP6V1G1 and ATP6V1C2 and ATP6V1E2) or (ATP6V1H and ATP6V1D and ATP6V1A and ATP6V1B1 and ATP6V1F and ATP6V1E1 and ATP6V1G1 and ATP6V1C2) or (ATP6V1H and ATP6V1D and ATP6V1A and ATP6V1F and ATP6V1E1 and ATP6V1G1 and ATP6V1C2 and ATP6V1B2))
   Evidence: PMID 10224039, 12628346

2581. Benzoate Transport (Diffusion) (MAR00099), EC 3.5.1.6
   benzoate [extracellular] <-> benzoate [cytosol]

2582. Benzene Transporter, Endoplasmic Reticulum (MAR00100)
   benzoate [cytosol] <-> benzoate [endoplasmic reticulum]

2583. Intracellular Transport of Benzoate (MAR11297)
   benzoate [cytosol] <-> benzoate [mitochondria]

2584. Intracellular Transport (MAR00120), EC 1.1.1.197
   CDP-diacylglycerol-LD-PI pool [cytosol] -> CDP-diacylglycerol-LD-PI pool [mitochondria] Closed in the default model.

2585. Fatty Acid Intracellular Transport (MAR00127)
   (7Z,10Z,13Z,16Z,19Z)-docosapentaenoyl-CoA [cytosol] <-> (7Z,10Z,13Z,16Z,19Z)-docosapentaenoyl-CoA [peroxisome]

2586. Crmp Hs Transport (MAR00136), EC 2.7.7.15
   ceramide-1P pool [cytosol] -> ceramide-1P pool [extracellular]
   Evidence: PMID 15585321 Closed in the default model.

2587. Carnitine Transport Peroxisome to Mitochondria (MAR00138)
   4,8-dimethylnonanoylcarnitine [peroxisome] <-> 4,8-dimethylnonanoylcarnitine [mitochondria]
   Evidence: PMID 12814641, 15464416

2588. Bile Acid Intracellular Transport (MAR00220), EC 1.14.19.1
   glycochenodeoxycholate [peroxisome] <-> glycochenodeoxycholate [cytosol]

2589. MAR01859
   glycochenodeoxycholate [cytosol] + lepidimoide [cytosol] -> glycochenodeoxycholate [extracellular] + lepidimoide [extracellular] Closed in the default model.

2590. Bile Acid Intracellular Transport (MAR00219), EC 1.14.19.1
   glycochenodeoxycholate [extracellular] <-> glycochenodeoxycholate [cytosol]

2591. Dihydrofolate Reversible Mitochondrial Transport (MAR00229), EC 2.8.2.2
   dihydrofolate [cytosol] -> dihydrofolate [mitochondria]
   Evidence: PMID 11375437 Closed in the default model.

2592. Lipid, Flip-Flop Intracellular Transport (MAR01051), EC 6.3.2.17
   farnesyl-PP [peroxisome] -> farnesyl-PP [cytosol]
   Evidence: PMID 12840657 Closed in the default model.

2593. Transport of Farnesyl Diphosphate into the Endoplasmic Reticulum (MAR08970)
   farnesyl-PP [cytosol] <-> farnesyl-PP [endoplasmic reticulum]

2594. Lipid, Flip-Flop Intracellular Transport (MAR01052), EC 6.3.2.17
   farnesyl-PP [peroxisome] <-> farnesyl-PP [endoplasmic reticulum]
   Evidence: PMID 12121718, 12840657, 14713247

2595. Blood Group Intracellular Transport (MAR01056)
   Ley Glycolipid [extracellular] -> Ley Glycolipid [cytosol] Closed in the default model.

2596. Blood Group Intracellular Transport (MAR01060)
   Ley Glycolipid [Golgi apparatus] -> Ley Glycolipid [cytosol] Closed in the default model.

2597. Blood Group Intracellular Transport (MAR01076)
   Leb Glycolipid [extracellular] -> Leb Glycolipid [cytosol] Closed in the default model.

2598. Blood Group Intracellular Transport (MAR01078), EC 3.2.1.51
   Leb Glycolipid [Golgi apparatus] -> Leb Glycolipid [cytosol] Closed in the default model.

2599. Transport of Galactosyl Glucosyl Ceramide (MAR01348), EC 3.2.1.23
   Galactosyl Glucosyl Ceramide [cytosol] <-> Galactosyl Glucosyl Ceramide [Golgi apparatus]

2600. Transport of Galactosyl Glucosyl Ceramide (MAR01349), EC 3.2.1.23
   Galactosyl Glucosyl Ceramide [cytosol] <-> Galactosyl Glucosyl Ceramide [lysosome]

2601. Bile Acid Intracellular Transport (MAR01368)
   glycocholate [peroxisome] -> glycocholate [cytosol] Closed in the default model.

2602. MAR01852
   glycocholate [cytosol] + lepidimoide [cytosol] -> glycocholate [extracellular] + lepidimoide [extracellular]
   Genes: SLC10A1
   Evidence: PMID 15975683 Closed in the default model.

2603. MAR08879
   glycocholate [extracellular] + HCO3- [cytosol] -> glycocholate [cytosol] + HCO3- [extracellular]
   Genes: SLCO1A2 or SLCO1B3 or SLCO1B1 Closed in the default model.

2604. Bile Acid Intracellular Transport (MAR01354), EC 2.4.1.88
   glycocholate [extracellular] -> glycocholate [cytosol] Closed in the default model.

2605. Transport of Guanosine-5'-Diphosphate (MAR01369), EC 2.1.2.10
   GDP [cytosol] -> GDP [Golgi apparatus] Closed in the default model.

2606. Secretion of L-Glycerate (MAR01385), EC 1.2.3.5
   (S)-Glycerate [cytosol] -> (S)-Glycerate [extracellular]
   Evidence: PMID 9604805

2607. Transport of Glycine   via Proton Symport, Reversible, Lysosomal (MAR01386), EC 2.7.1.31
   glycine [lysosome] + H+ [lysosome] -> glycine [cytosol] + H+ [cytosol]
   Genes: SLC36A1
   Evidence: PMID 11390972, 11959859 Closed in the default model.

2608. Transport of Trans-Hexadec-2-Enoyl Coenzyme A (MAR01438)
   (2E)-hexadecenoyl-CoA [cytosol] <-> (2E)-hexadecenoyl-CoA [peroxisome]

2609. H+/K+ Gastric/Non-Gastric P-ATPase And ABC ATPase (MAR01444), EC 3.6.3.10
   ATP [cytosol] + H2O [cytosol] + K+ [extracellular] -> ADP [cytosol] + H+ [extracellular] + K+ [cytosol] + Pi [cytosol]
   Genes: ATP4A and ATP4B
   Evidence: PMID 2160952, 7900835 Closed in the default model.

2610. Hydroxymethylglutaryl Coenzyme A Reversible Peroxisomal Transport (MAR01447)
   HMG-CoA [cytosol] <-> HMG-CoA [peroxisome]
   Evidence: PMID 14713247

2611. H Transporter, Endoplasmic Reticulum (MAR01461)
   H+ [cytosol] -> H+ [endoplasmic reticulum] Closed in the default model.

2612. H Transporter, Peroxisome (MAR01462)
   H+ [cytosol] -> H+ [peroxisome] Closed in the default model.

2613. Lactose Transport from Golgi to Extracellular (Via Vesicle) (MAR01476), EC 1.14.13.9
   lactose [Golgi apparatus] -> lactose [extracellular] Closed in the default model.

2614. Transport of Lipoate  via Sodium Symport (MAR01483)
   ATP [cytosol] + H2O [cytosol] + lipoic acid [extracellular] + Na+ [extracellular] -> ADP [cytosol] + H+ [cytosol] + lipoic acid [cytosol] + Na+ [cytosol] + Pi [cytosol]
   Genes: SLC5A6
   Evidence: PMID 10329687, 10334869, 12646417, 15561972, 9516450

2615. Lysophosphatidylcholine Transport (MAR01499)
   2-lysolecithin pool [extracellular] <-> 2-lysolecithin pool [cytosol]
   Evidence: PMID 9430701

2616. MAR00462
   2-lysolecithin pool [cytosol] -> 2-lysolecithin pool [endoplasmic reticulum] Closed in the default model.

2617. Monoacylglycerol 2 Transport (MAR01514), EC 1.2.1.5
   1-acylglycerol-3P pool [extracellular] <-> 1-acylglycerol-3P pool [cytosol]
   Evidence: PMID 10344773

2618. Sodium Transport (Uniport) (MAR01527)
   Na+ [extracellular] -> Na+ [cytosol]
   Genes: SLC5A1 or SLC5A5 or SLC5A3
   Evidence: PMID 10893432, 11024018, 11034615, 12679487, 12748858, 1372904, 15546855, 2490366, 7537337, 7789985, 8063771, 8559252, 8806637, 9341168 Closed in the default model.

2619. Sodium/Ammonium Proton Antiporter (MAR01528)
   Na+ [cytosol] + NH4+ [extracellular] -> Na+ [extracellular] + NH4+ [cytosol]
   Genes: SLC9A3 or SLC9A1 or SLC9A2
   Evidence: PMID 10444453, 12845533, 2536298, 2581505, 7631746, 8199403, 8595899 Closed in the default model.

2620. Transport of Ammonium ion via Proton Antiport (MAR01534), EC 2.7.4.6
   H+ [extracellular] + NH4+ [cytosol] -> H+ [cytosol] + NH4+ [extracellular]
   Genes: RHAG or RHBG
   Evidence: PMID 10444453, 11024028, 12920597, 1417776, 14966114, 15284342, 8595899 Closed in the default model.

2621. Fatty Acid Intracellular Transport (MAR01561)
   octanoyl-CoA [cytosol] <-> octanoyl-CoA [peroxisome]

2622. Oxalate Transport Out of Peroxisome (MAR01566), EC 4.1.1.23
   oxalate [peroxisome] -> oxalate [cytosol]
   Evidence: PMID 15240345 Closed in the default model.

2623. Phosphatidate Transport, Nuclear (MAR01582)
   phosphatidate-LD-TAG pool [cytosol] -> phosphatidate-LD-TAG pool [nucleus] Closed in the default model.

2624. Phosphatidylcholine Flippase (MAR01583), EC 3.6.3.1
   ATP [cytosol] + H2O [cytosol] + PC-LD pool [mitochondria] -> ADP [cytosol] + H+ [cytosol] + PC-LD pool [cytosol] + Pi [cytosol]
   Genes: ATP10A
   Evidence: PMID 10856717, 11353404 Closed in the default model.

2625. MAR00476
   ATP [cytosol] + H2O [cytosol] + PC-LD pool [cytosol] -> ADP [cytosol] + H+ [cytosol] + PC-LD pool [extracellular] + Pi [cytosol]
   Genes: ABCB4 or ABCA1
   Evidence: PMID 16858612 Closed in the default model.

2626. MAR00734
   PC-LD pool [cytosol] -> PC-LD pool [Golgi apparatus] Closed in the default model.

2627. MAR00461
   PC-LD pool [cytosol] -> PC-LD pool [endoplasmic reticulum]
   Genes: PCTP Closed in the default model.

2628. Transport of Phosphatidylcholine (MAR07158)
   PC-LD pool [cytosol] -> PC-LD pool [extracellular] Closed in the default model.

2629. Phosphatidylcholine Scramblase (MAR12096)
   PC-LD pool [cytosol] -> PC-LD pool [nucleus] Closed in the default model.

2630. Fatty Acid Transport via Diffusion (MAR01617), EC 1.14.99.1
   Phytanate [extracellular] <-> Phytanate [cytosol]

2631. Phosphate Transport, Endoplasmic Reticulum (MAR01621)
   Pi [endoplasmic reticulum] -> Pi [cytosol]
   Genes: SLC37A4
   Evidence: PMID 11879177 Closed in the default model.

2632. Phosphate Transporter, Peroxisome (MAR01626), EC 2.4.1.198
   Pi [cytosol] <-> Pi [peroxisome]

2633. Transport of Pristanal, Peroxisomal (MAR01645)
   2(S)-pristanal [peroxisome] <-> 2(S)-pristanal [cytosol]

2634. Transport of Pristanic Acid, Peroxisomal (MAR01648), EC 1.13.11.27
   pristanic acid [peroxisome] <-> pristanic acid [cytosol]

2635. Transport (ATP-Dependent) into Extracellular Space (MAR11966)
   ATP [cytosol] + H2O [cytosol] + pristanic acid [cytosol] -> ADP [cytosol] + H+ [cytosol] + Pi [cytosol] + pristanic acid [extracellular]
   Evidence: PMID 9831619, 5555776, 23104810

2636. Transport of L-Proline   via Proton Symport, Reversible, Lysosomal (MAR01650), EC 1.14.11.2
   H+ [lysosome] + proline [lysosome] -> H+ [cytosol] + proline [cytosol]
   Genes: SLC36A1
   Evidence: PMID 11390972, 11959859 Closed in the default model.

2637. Fatty Acid Retinol Efflux (MAR01698)
   retinyl-ester [cytosol] -> retinyl-ester [extracellular]
   Evidence: PMID 1503811

2638. Fatty Acid Retinol Efflux (9-Cis) (MAR01705)
   Fatty Acid 9-Cis-Retinol [cytosol] -> Fatty Acid 9-Cis-Retinol [extracellular]
   Evidence: PMID 1503811 Closed in the default model.

2639. Ser/Thr Transport (from Golgi to Lysosome) (MAR01712)
   Protein-Linked Serine Or Threonine Residue (O-Glycosylation Site) [Golgi apparatus] <-> Protein-Linked Serine Or Threonine Residue (O-Glycosylation Site) [lysosome]
   Evidence: PMID 10811962, 11161786

2640. Bile Acid Intracellular Transport (MAR01732), EC 3.2.1.26
   taurocholate [peroxisome] -> taurocholate [cytosol] Closed in the default model.

2641. Bile Acid Intracellular Transport (MAR01734)
   taurochenodeoxycholate [peroxisome] -> taurochenodeoxycholate [cytosol] Closed in the default model.

2642. Thiamine Monophosphate Transport in via Anion Antiport (MAR01782)
   H2O [cytosol] + thiamin-P [extracellular] -> H2O [extracellular] + thiamin-P [cytosol]
   Genes: SLC19A1
   Evidence: PMID 10542220, 14770311 Closed in the default model.

2643. Thiamine Diphosphate Transport in via Anion Antiport, Mitochondria (MAR01789)
   2 H2O [mitochondria] + thiamin-PP [cytosol] -> 2 H2O [cytosol] + thiamin-PP [mitochondria]
   Evidence: PMID 12014993 Closed in the default model.